erythro-tetrahydrobiopterin biosynthesis I in an organism or community that the file does not name
Subsystem of filtered-Reactions.tbl (DriesClose/Validation-PaRMMoSaHN), a genome-scale metabolic model of an organism or community that the file does not name. It holds 5 reactions and 1 gene.

reaction | equation | compartment | EC | gene rule | PMID
GTP 7,8-8,9-dihydrolase | H2O + GTP => 2 H+ + Formate + 7,8-Dihydroneopterin 3'-triphosphate | cytosol | 3.5.4.16 | KMAKEL_00890 | -
formamidopyrimidine nucleoside triphosphate amidohydrolase | H2O + Formamidopyrimidine nucleoside triphosphate <=> H+ + Formate + 2,5-Diaminopyrimidine nucleoside triphosphate | cytosol | 3.5.4.16 | KMAKEL_00890 | -
2,5-Diaminopyrimidine nucleoside triphosphate mutase | 2,5-Diaminopyrimidine nucleoside triphosphate <=> 2,5-Diamino-6-(5'-triphosphoryl-3',4'-trihydroxy-2'-oxopentyl)- amino-4-oxopyrimidine | cytosol | 3.5.4.16 | KMAKEL_00890 | -
2-Amino-4-hydroxy-6-(erythro-1,2,3-trihydroxypropyl) dihydropteridine triphosphate hydrolase | 2,5-Diamino-6-(5'-triphosphoryl-3',4'-trihydroxy-2'-oxopentyl)- amino-4-oxopyrimidine => H2O + 7,8-Dihydroneopterin 3'-triphosphate | cytosol | 3.5.4.16 | KMAKEL_00890 | -
GTP 8,9-hydrolase | H2O + GTP => H+ + Formamidopyrimidine nucleoside triphosphate | cytosol | 3.5.4.16 | KMAKEL_00890 | -